Cardiolipin Biosynthesis CL(12:0/12:0/14:0/26:1(9Z)) (SMP0005097, PW005895)

Organism: Saccharomyces cerevisiae
Category: Metabolic

Summary
The biosynthesis of cardiolipin (CL) begins in the endoplasmic reticulum. Glycerone phosphate interacts with an NADPH resulting in the release of NADP and glycerol 3-phosphate. Glycerol 3-phosphate reacts with glycerol-3-phosphate O-acyltransferase resulting in the release of 1-acyl-sn-glycerol 3-phosphate (lysophosphatidic acid or LysoPA). The resulting compound reacts with an acyl-CoA via lysophosphatidate acyltransferase, resulting in the release of a phosphatidic acid (PA or 1,2-diacyl-sn-glycerol 3-phosphate). Phosphatidic acid is transported to the mitochondrial outer membrane. Once in, it gets transported into the mitochondrial inner membrane. The phosphatidic acid reacts with cytidine triphosphate through a phosphatidate cytidyltransferase resulting in the release of a CDP-diacylglycerol (CDP-DG). The resulting compound reacts with a glycerol 3-phosphate through a CDP-diacylglycerol-glycerol-3-phosphate 3-phosphatidyltransferase resulting in the release of cytidine monophosphate and phosphatidylglycerophosphate (PGP). PGP reacts with phosphatidylglycerophosphatase GEP4 resulting in the release of phosphatidylglycerol (PG). PG reacts with a CDP-DG through a cardiolipin synthase resulting in the release of CL and cytidine monophosphate. Cardiolipin remodelling begins with the removal of an acyl chain to form 1-monolysocardiolipin (1-MLCL) via the lipase Cld1p. This is followed by the enzyme Taz1p transferring an acyl chain from a phospholipid (e.g. phosphatidylcholine) to reform cardiolipin.

Proteins
Glycerol-3-phosphate O-acyltransferase 2 (GPT2, P36148); Glycerol-3-phosphate O-acyltransferase 1 (SCT1, P32784); acyl-CoA:lyso-phospholipid acyltransferase (ALE1, Q08548); Probable 1-acyl-sn-glycerol-3-phosphate acyltransferase (SLC1, P33333); Lipase 4 (TGL4, P36165); Lysophosphatidic acid:oleoyl-CoA acyltransferase 1 (LOA1, Q06508); Lipase 5 (TGL5, Q12043); CDP-diacylglycerol--glycerol-3-phosphate 3-phosphatidyltransferase (PGS1, P25578); Phosphatidate cytidylyltransferase, mitochondrial (TAM41, P53230); Phosphatidylglycerophosphatase GEP4, mitochondrial (GEP4, P38812); Protein UPS1, mitochondrial (UPS1, Q05776); Mitochondrial distribution and morphology protein 34 (MDM34, P53083); Phosphatidate cytidylyltransferase (CDS1, P38221); Mitochondrial distribution and morphology protein 35 (MDM35, O60200); Maintenance of mitochondrial morphology protein 1 (MMM1, P41800); Mitochondrial distribution and morphology protein 10 (MDM10, P18409); Mitochondrial distribution and morphology protein 12 (MDM12, Q92328); Cardiolipin synthase (CMP-forming) (CRD1, Q07560); lipase Cldp1 (CENPK1137D_3078, N1P9W4); transacylase Taz1p (CENPK1137D_1833, N1NWI7)

Metabolites
(2E)-Hexadecenoyl-CoA; 1-MLCL(0:0/12:0/12:0/14:0); 1-palmitoylglycerol 3-phosphate; 2-MLCL(12:0/12:0/14:0/0:0); CDP-DG(12:0/12:0); CDP-DG(14:0/26:1(9Z)); CL(12:0/12:0/14:0/26:1(9Z)); Coenzyme A; Cytidine monophosphate; Cytidine triphosphate; Glycerol 3-phosphate; Glycerone phosphate; Hydrogen Ion; NADP; NADPH; PA(12:0/12:0); PG(12:0/12:0); PGP(12:0/12:0); Palmityl-CoA; Phosphate; Pyrophosphate; Water

Reactions
1. Hydrogen Ion + Glycerone phosphate + NADPH => NADP + Glycerol 3-phosphate
2. (2E)-Hexadecenoyl-CoA + Glycerol 3-phosphate => Coenzyme A + 1-palmitoylglycerol 3-phosphate; catalyst: Glycerol-3-phosphate O-acyltransferase (GPT2, SCT1)
3. Palmityl-CoA + 1-palmitoylglycerol 3-phosphate => Coenzyme A + PA(12:0/12:0); catalyst: oleoyl-CoA: lysophosphatidate acyltransferase (LOA1, ALE1, TGL4, SLC1, TGL5)
4. Transport: PA(12:0/12:0) [Endoplasmic Reticulum] => PA(12:0/12:0) [Mitochondrial Outer Membrane]; transporter: ERMES COMPLEX (MMM1, MDM12, MDM10, MDM34)
5. Transport: PA(12:0/12:0) [Mitochondrial Outer Membrane] => PA(12:0/12:0) [Inner Membrane]; transporter: Ups1/Mdm35p heterodimer (UPS1, MDM35)
6. Cytidine triphosphate + Hydrogen Ion + PA(12:0/12:0) => CDP-DG(12:0/12:0) + Pyrophosphate; catalyst: Phosphatidate cytidylyltransferase (CDS1, TAM41); EC 2.7.7.41
7. CDP-DG(12:0/12:0) + Glycerol 3-phosphate => Cytidine monophosphate + PGP(12:0/12:0) + Hydrogen Ion; catalyst: CDP-diacylglycerol--glycerol-3-phosphate 3-phosphatidyltransferase (PGS1); EC 2.7.8.5
8. Water + PGP(12:0/12:0) => PG(12:0/12:0) + Phosphate; catalyst: Phosphatidylglycerophosphatase GEP4, mitochondrial (GEP4); EC 3.1.3.27
9. PG(12:0/12:0) + CDP-DG(14:0/26:1(9Z)) => Cytidine monophosphate + Hydrogen Ion + CL(12:0/12:0/14:0/26:1(9Z)); catalyst: Cardiolipin synthase (CMP-forming) (CRD1); EC 2.7.8.41
10. CL(12:0/12:0/14:0/26:1(9Z)) => CL(12:0/12:0/14:0/26:1(9Z)) (the change is not specified)
11. CL(12:0/12:0/14:0/26:1(9Z)) => 1-MLCL(0:0/12:0/12:0/14:0); catalyst: lipase Cldp1 (CENPK1137D_3078)
12. 1-MLCL(0:0/12:0/12:0/14:0) => 2-MLCL(12:0/12:0/14:0/0:0)
13. 2-MLCL(12:0/12:0/14:0/0:0) => 2-MLCL(12:0/12:0/14:0/0:0) (the change is not specified)
14. 2-MLCL(12:0/12:0/14:0/0:0) => CL(12:0/12:0/14:0/26:1(9Z)); catalyst: transacylase Taz1p (CENPK1137D_1833)